One subsystem of Model Exported from COBRA Toolbox (emilpaulitz/PCM), a genome-scale metabolic model of an organism or community that the file does not name: 4 reactions and 7 genes.

1. palmitoyl-glycerolipid 3-E-desaturase, EC 1.14.19.43
   O2, oxygen [chloroplast] + 2 H+, proton [chloroplast] + 2 Reduced ferredoxin [chloroplast] + [GP0401] PG(18:1(9Z)/16:0), prokaryotic [chloroplastMembrane] → 2 H2O, water [chloroplast] + 2 Oxidized ferredoxin [chloroplast] + [GP0401] PG(18:1(9Z)/16:1(3E)), prokaryotic [chloroplastMembrane]
   Genes: ATCol_0_1G53870 or ATCol_0_2G28450 or ATCol_0_4G38380

2. phosphatidylglycerol-phosphate phosphatase, EC 3.1.3.27
   H2O, water [chloroplast] + [GP0501] PGP(18:1(9Z)/16:0), prokaryotic [chloroplastMembrane] → Orthophosphate [chloroplast] + [GP0401] PG(18:1(9Z)/16:0), prokaryotic [chloroplastMembrane]
   Genes: ATCol_0_3G52420

3. omega-6 fatty acid desaturase, chloroplastic, EC 1.14.19.23
   O2, oxygen [chloroplast] + 2 H+, proton [chloroplast] + 2 Reduced ferredoxin [chloroplast] + [GP0401] PG(18:1(9Z)/16:1(3E)), prokaryotic [chloroplastMembrane] → 2 H2O, water [chloroplast] + 2 Oxidized ferredoxin [chloroplast] + [GP0401] PG(18:2(9Z,12Z)/16:1(3E)), prokaryotic [chloroplastMembrane]
   Genes: ATCol_0_4G42120

4. sn-2 acyl-lipid omega-3 desaturase, chloroplastic, EC 1.14.19.35
   O2, oxygen [chloroplast] + 2 H+, proton [chloroplast] + 2 Reduced ferredoxin [chloroplast] + [GP0401] PG(18:2(9Z,12Z)/16:1(3E)), prokaryotic [chloroplastMembrane] → 2 H2O, water [chloroplast] + 2 Oxidized ferredoxin [chloroplast] + [GP0401] PG(18:3(9Z,12Z,15Z)/16:1(3E)), prokaryotic [chloroplastMembrane]
   Genes: ATCol_0_3G19540 or ATCol_0_5G14150
   Evidence: PMID 15545277

Genes: ATCol_0_1G53870, ATCol_0_2G28450, ATCol_0_4G38380, ATCol_0_4G42120, ATCol_0_3G19540, ATCol_0_5G14150, ATCol_0_3G52420

Subsystem: phosphatidylglycerol synthesis, chloroplast